One subsystem of Marvinbryantia_formatexigens_I_52_DSM_14469 (opencobra/cobratoolbox), a genome-scale metabolic model of Marvinbryantia formatexigens: 8 reactions and 7 genes.

- chorismate + L-glutamine -> H+ + L-glutamate(1-) + pyruvate + anthranilate in the cytosol. anthranilate synthase (EC 4.1.3.27), encoded by 478749.5.peg.2823 and 478749.5.peg.2824.
- 5-Phospho-alpha-D-ribose 1-diphosphate + anthranilate -> Diphosphate + N-(5-Phospho-D-ribosyl)anthranilate in the cytosol. anthranilate phosphoribosyltransferase (EC 2.4.2.18), encoded by 478749.5.peg.2822.
- N-(5-Phospho-D-ribosyl)anthranilate <-> 1-(2-Carboxyphenylamino)-1-deoxy-D-ribulose 5-phosphate in the cytosol. phosphoribosylanthranilate isomerase (EC 5.3.1.24), encoded by 478749.5.peg.2820.
- H+ + 1-(2-Carboxyphenylamino)-1-deoxy-D-ribulose 5-phosphate -> H2O + CO2 + C-(3-Indolyl)-glycerol 3-phosphate in the cytosol. indole-3-glycerol-phosphate synthase (EC 4.1.1.48), encoded by 478749.5.peg.2821.
- L-serine + C-(3-Indolyl)-glycerol 3-phosphate -> H2O + Glyceraldehyde 3-phosphate + L-tryptophan in the cytosol. tryptophan synthase (indoleglycerol phosphate) (EC 4.2.1.20), encoded by 478749.5.peg.2818 and 478749.5.peg.2819.
- C-(3-Indolyl)-glycerol 3-phosphate <-> Glyceraldehyde 3-phosphate + Indole in the cytosol. (1S,2R)-1-C-(indol-3-yl)glycerol 3-phosphate, encoded by 478749.5.peg.2818 and 478749.5.peg.2819.
- L-serine + Indole <-> H2O + L-tryptophan in the cytosol. Tryptophan synthase (indole), reversible, encoded by 478749.5.peg.2818 and 478749.5.peg.2819.
- chorismate + Ammonium -> H+ + H2O + pyruvate + anthranilate in the cytosol. anthranilate synthase 2 (EC 4.1.3.27), encoded by 478749.5.peg.2823 and 478749.5.peg.2824.

Genes: 478749.5.peg.2822, 478749.5.peg.2823, 478749.5.peg.2824, 478749.5.peg.2821, 478749.5.peg.2820, 478749.5.peg.2818, 478749.5.peg.2819

Subsystem: Tryptophan metabolism